Lactococcus lactis subsp. cremoris MG1363_GCF_000009425.1.seed (wupeng1998/PEAR): Exchange and demand reactions
Organism: Lactococcus cremoris subsp. cremoris MG1363
77 reactions.

Boundary reactions, extracellular, both ways: H+; Cu2+; NH3; Ni2+; K+; Phosphate; Zn2+; Fe2+; Na+; Mn2+; Co2+; D-Glucose; Mg; Sulfate; Cl-; H2O; fe3; O2; Ca2+.
Boundary reactions, extracellular, leaves the system: Nitrite; L-methionine R-oxide; Pb; Salicin; Cd2+; GLUM; D-Fructose; Glycerol-3-phosphate; D-Mannitol; GLCN; L-Arginine; Ornithine; Maltose; Nicotinamide ribonucleotide; Glycerol; L-Methionine; Citrate; Sucrose; Dulcose; L-Glutamate; GABA; Spermidine; Ferrichrome; D-Methionine; N-Acetyl-D-glucosamine; Butyro-betaine; Gly-Cys; Ursin; Putrescine; XAN; Riboflavin; L-Cysteine; Sorbitol; D-Mannose; L-Lysine; BET; ARSENOBETAINE; L-Methionine S-oxide; Hg2+; TRHL; D-Ribose; crotonobetaine; BIOT; Uracil; L-Glutamine; L-Malate; CELB; Chitobiose; N-Acetylmuramate; Oxalate; Formate; Methanol; CO2; Enterobactin; Fe-enterochlin.
Boundary reactions, cytosol, leaves the system: Biomass; glycogen(n-1).
Boundary reactions, cytosol, enters the system: S-Adenosyl-4-methylthio-2-oxobutanoate.